One subsystem of blankName (saracardoso/Metabolic_Models), a genome-scale metabolic model of Homo sapiens: 14 reactions and 19 genes.

1. MAR03164, EC 4.2.1.17
   crotonyl-CoA + H2O -> (S)-3-hydroxybutyryl-CoA  (mitochondria)
   Genes: HADHA and EHHADH and ECHS1
   Evidence: PMID 1735445, 8012501, 8188243, 13295248

2. MAR03166, EC 1.1.1.35, 1.1.1.211
   (S)-3-hydroxybutyryl-CoA + NAD+ -> acetoacetyl-CoA + H+ + NADH  (mitochondria)
   Genes: HSD17B10 and HADHA and HADH
   Evidence: PMID 10231530, 10329704, 1651711, 1735445, 6773478, 7150615, 8188243, 8687463, 9553139, 8687463, 10231530

3. MAR03885, EC 2.3.1.9
   acetoacetyl-CoA + CoA <-> 2 acetyl-CoA  (mitochondria)
   Genes: ACAT1
   Evidence: PMID 10064897, 10806397, 1121274, 11330060, 15733928, 1679347, 16927236, 17236799, 1735445, 1979337, 3194209, 6131897, 6378901, 7911016, 8241273, 3709573

4. MAR04250
   2-amino-3-carboxymuconate semialdehyde -> H+ + H2O + quinolinate  (cytosol) Closed in the default model.

5. MAR08091, EC 4.1.1.28
   3-hydroxy-L-kynurenine + H+ -> 3-hydroxykynurenamine + CO2  (cytosol)
   Genes: DDC Closed in the default model.

6. MAR08092, EC 1.4.3.4
   3-hydroxykynurenamine + O2 -> 4,8-dihydroxyquinoline + H+ + H2O2 + NH3  (cytosol)
   Genes: MAOB or MAOA Closed in the default model.

7. MAR08563, EC 1.2.1.4, 1.2.1.5
   H2O + indole-3-acetaldehyde + NAD+ -> 2 H+ + indoleacetate + NADH  (mitochondria)
   Genes: ALDH2 or ALDH1B1 or ALDH7A1 Closed in the default model.

8. MAR08564, EC 2.6.1.7
   AKG + kynurenine -> 4-(2-aminophenyl)-2,4-dioxobutanoate + glutamate  (cytosol)
   Genes: AADAT or KYAT3 or KYAT1 Closed in the default model.

9. MAR08565
   4-(2-aminophenyl)-2,4-dioxobutanoate -> 4-hydroxy-2-quinolinecarboxylic acid + H2O  (cytosol) Closed in the default model.

10. MAR08566, EC 1.14.14.1
   H+ + melatonin + NADPH + O2 -> 6-hydroxymelatonin + H2O + NADP+  (cytosol)
   Genes: CYP1B1 or CYP1A1 or CYP1A2 or CYP2C19 Closed in the default model.

11. RE2426C, EC 3.4.21.59
   H2O + melatonin <-> 6-hydroxymelatonin + 2 H+  (cytosol)
   Evidence: PMID 12044950

12. RE2439C, EC 2.5.1.18
   4 H+ + 3 melatonin + 4 O2- -> 3 formyl-N-acetyl-5-methoxykynurenamine + 2 H2O  (cytosol)
   Evidence: PMID 12044950

13. RE2601C, EC 3.4.15.1
   H2O + melatonin -> H+ + melatonin radical  (cytosol)
   Evidence: PMID 12044950 Closed in the default model.

14. RE2746C
   melatonin radical -> cyclic-3-hydroxymelatonin + H+  (cytosol)
   Evidence: PMID 12044950 Closed in the default model.

Subsystem: Tryptophan metabolism